Cardiolipin Biosynthesis CL(22:5(4Z,7Z,10Z,13Z,16Z)/16:1(9Z)/20:3(11Z,14Z,17Z)/18:1(9Z)) (SMP0236862)

Organism: Homo sapiens
Category: Metabolite Pathway / Metabolic

Description:
Cardiolipin (CL) is an important component of the inner mitochondrial membrane where it constitutes about 20% of the total lipid composition. It is essential for the optimal function of numerous enzymes that are involved in mitochondrial energy metabolism (Wikipedia). Cardiolipin biosynthesis occurs mainly in the mitochondria, but there also exists an alternative synthesis route for CDP-diacylglycerol that takes place in the endoplasmic reticulum. This second route may supplement this pathway. All membrane-localized enzymes are coloured dark green in the image. First, dihydroxyacetone phosphate (or glycerone phosphate) from glycolysis is used by the cytosolic enzyme glycerol-3-phosphate dehydrogenase [NAD(+)] to synthesize sn-glycerol 3-phosphate. Second, the mitochondrial outer membrane enzyme glycerol-3-phosphate acyltransferase esterifies an acyl-group to the sn-1 position of sn-glycerol 3-phosphate to form 1-acyl-sn-glycerol 3-phosphate (lysophosphatidic acid or LPA). Third, the enzyme 1-acyl-sn-glycerol-3-phosphate acyltransferase converts LPA into phosphatidic acid (PA or 1,2-diacyl-sn-glycerol 3-phosphate) by esterifying an acyl-group to the sn-2 position of the glycerol backbone. PA is then transferred to the inner mitochondrial membrane to continue cardiolipin synthesis. Fourth, magnesium-dependent phosphatidate cytidylyltransferase catalyzes the conversion of PA into CDP-diacylglycerol. Fifth, CDP-diacylglycerol--glycerol-3-phosphate 3-phosphatidyltransferase synthesizes phosphatidylglycerophosphate (PGP). Sixth, phosphatidylglycerophosphatase and protein-tyrosine phosphatase dephosphorylates PGP to form phosphatidylglycerol (PG). Last, cardiolipin synthase catalyzes the synthesis of cardiolipin by transferring a phosphatidyl group from a second CDP-diacylglycerol to PG. It requires a divalent metal cation cofactor.

Reactions among these elements:
1. Dihydroxyacetone phosphate + NADH => Glycerol 3-phosphate + NAD; enzyme: Glycerol-3-phosphate dehydrogenase [NAD(+)], cytoplasmic (GPD1)
2. Osbondoyl-CoA + Glycerol 3-phosphate => Coenzyme A + LysoPA(22:5(4Z,7Z,10Z,13Z,16Z)/0:0); enzyme: Glycerol-3-phosphate acyltransferase (GPAM)
3. LysoPA(22:5(4Z,7Z,10Z,13Z,16Z)/0:0) + Palmitoleyl-CoA => PA(22:5(4Z,7Z,10Z,13Z,16Z)/16:1(9Z)) + Coenzyme A; enzyme: 1-Acyl-sn-glycerol-3-phosphate acyltransferase epsilon (AGPAT5)
4. Cytidine triphosphate + PA(22:5(4Z,7Z,10Z,13Z,16Z)/16:1(9Z)) => Pyrophosphate + CDP-DG(22:5(4Z,7Z,10Z,13Z,16Z)/16:1(9Z)); enzyme: Phosphatidate cytidylyltransferase 2 (CDS2)
5. CDP-DG(22:5(4Z,7Z,10Z,13Z,16Z)/16:1(9Z)) + Glycerol 3-phosphate => PGP(22:5(4Z,7Z,10Z,13Z,16Z)/16:1(9Z)) + Cytidine monophosphate; enzyme: CDP-diacylglycerol--glycerol-3-phosphate 3-phosphatidyltransferase, mitochondrial (PGS1)

Proteins:
Glycerol-3-phosphate dehydrogenase [NAD(+)], cytoplasmic (GPD1, P21695); 1-Acyl-sn-glycerol-3-phosphate acyltransferase epsilon (AGPAT5, Q9NUQ2); Phosphatidate cytidylyltransferase 2 (CDS2, O95674); CDP-diacylglycerol--glycerol-3-phosphate 3-phosphatidyltransferase, mitochondrial (PGS1, Q32NB8); Phosphatidylglycerophosphatase and protein-tyrosine phosphatase 1 (PTPMT1, Q8WUK0); Cardiolipin synthase (CRLS1, Q9UJA2); Glycerol-3-phosphate acyltransferase

Genes in the diagram:
GPAM

Metabolites:
CDP-DG(22:5(4Z,7Z,10Z,13Z,16Z)/16:1(9Z)); Coenzyme A; Cytidine monophosphate; Cytidine triphosphate; Dihydroxyacetone phosphate; Glycerol 3-phosphate; Hydrogen Ion; LysoPA(22:5(4Z,7Z,10Z,13Z,16Z)/0:0); NAD; NADH; Osbondoyl-CoA; PA(22:5(4Z,7Z,10Z,13Z,16Z)/16:1(9Z)); Palmitoleyl-CoA; PG(16:0/16:0); PGP(22:5(4Z,7Z,10Z,13Z,16Z)/16:1(9Z)); Phosphate; Pyrophosphate; Water

References:
PMID 16678169, PMID 21173190, PMID 22409430, PMID 18238778, PMID 16460752, PMID 24549054, PMID 7772607, PMID 14702039, PMID 17974005